One subsystem of Penicillium flavigenum (RamanLab/Metabolic-Modelling-of-the-ISS-Microbiome), a genome-scale metabolic model of Penicillium flavigenum: 17 reactions and 18 genes.
The model file names no subsystems; reactions are grouped by the subsystem or pathway that their identifiers have in BiGG, VMH, KEGG or MetaCyc, so a group may be only a fragment of its pathway.

reaction | equation | compartment | EC | gene rule | PMID
O-succinyl-L-homoserine succinate-lyase (adding hydrogen sulfide) | H2S + O-Succinyl-L-homoserine → Homocysteine + Succinate | cytosol | 2.5.1.48, 2.5.1.- | PENFLA_c026G02455 | -
5-Methyltetrahydrofolate:L-homocysteine S-methyltransferase | Homocysteine + 5-Methyltetrahydrofolate → L-Methionine + Tetrahydrofolate | cytosol | 2.1.1.13 | PENFLA_c031G11066 and PENFLA_c005G05169 | -
ATP:L-methionine S-adenosyltransferase | ATP + H2O + L-Methionine → Phosphate + PPi + S-Adenosyl-L-methionine | cytosol | 2.5.1.6 | PENFLA_c009G08464 | -
S-adenosyl-L-methionine carboxy-lyase [(5-deoxy-5-adenosyl)(3-aminopropyl)methylsulfonium-forming] | S-Adenosyl-L-methionine → CO2 + S-Adenosylmethioninamine | cytosol | 4.1.1.50 | PENFLA_c012G05695 | -
S-Adenosyl-L-methionine:L-homocysteine S-methyltransferase | Homocysteine + S-Adenosyl-L-methionine → L-Methionine + S-Adenosyl-homocysteine | cytosol | 2.1.1.10 | PENFLA_c014G08078 | -
S-Adenosyl-L-homocysteine hydrolase | H2O + S-Adenosyl-homocysteine → Adenosine + Homocysteine | cytosol | 3.3.1.1 | PENFLA_c027G02066 | -
5-methyltetrahydropteroyltri-L-glutamate:L-homocysteine S-methyltransferase | Homocysteine + 5-Methyltetrahydropteroyltri-L-glutamate → L-Methionine + Tetrahydropteroyltri-L-glutamate | cytosol | 2.1.1.14 | PENFLA_c031G11066 and PENFLA_c005G05169 | -
Acetyl-CoA:L-homoserine O-acetyltransferase | Acetyl-CoA + L-Homoserine ⇌ CoA + O-Acetyl-L-homoserine | cytosol | 2.3.1.31 | PENFLA_c032G06076 and PENFLA_c012G06616 and PENFLA_c014G03414 | -
O-Acetyl-L-homoserine succinate-lyase (adding cysteine) | L-Cysteine + O-Acetyl-L-homoserine → Acetate + Cystathionine | cytosol | 2.5.1.48 | PENFLA_c026G02455 | -
O-acetyl-L-homoserine:hydrogen sulfide S-(3-amino-3-carboxypropyl)transferase | H2S + O-Acetyl-L-homoserine → Acetate + Homocysteine | cytosol | 4.2.99.10, 2.5.1.49 | PENFLA_c007G09720 | -
O-succinyl-L-homoserine succinate-lyase (deaminating; 2-oxobutanoate-forming) | H2O + O-Succinyl-L-homoserine → NH3 + 2-Oxobutyrate + Succinate | cytosol | 2.5.1.48, 4.3.1.- | PENFLA_c026G02455 | -
acetyl-CoA:L-serine O-acetyltransferase | Acetyl-CoA + L-Serine → O-Acetyl-L-serine + CoA | cytosol | 2.3.1.30 | PENFLA_c014G03414 | -
O3-acetyl-L-serine:hydrogen-sulfide | O-Acetyl-L-serine + H2S → Acetate + L-Cysteine | cytosol | 2.5.1.47, 2.5.1.65 | PENFLA_c024G00562 | -
L-Cysteine:oxygen oxidoreductase | L-Cysteine + O2 → 3-Sulfinoalanine | cytosol | 1.13.11.20 | PENFLA_c001G10840 and PENFLA_c003G00853 | -
1,2-dihydroxy-5-(methylthio)pent-1-en-3-one:oxygen oxidoreductase (formate-forming) | 1,2-dihydroxy-3-keto-5-methylthiopentene + O2 → 4-methylthio 2-oxobutyrate + Formate | cytosol | 1.13.11.54 | PENFLA_c019G07124 | -
aromatic-amino-acid transaminase | 4-methylthio 2-oxobutyrate + L-Glutamate → 2-Oxoglutarate + L-Methionine | cytosol | 2.6.1.57, 2.6.1.5 | PENFLA_c004G03407 | -
O3-acetyl-L-serine:hydrogen-sulfide | O-Acetyl-L-serine + H2S → Acetate + L-Cysteine | m0 | 2.5.1.47, 2.5.1.65 | PENFLA_c015G04780 and PENFLA_c009G10920 | -

Subsystem: Cysteine and methionine metabolism